One subsystem of Path2Models BMID000000140953, a genome-scale metabolic model of Ralstonia solanacearum CFBP2957: 4 reactions and 8 genes.
The model assigns no subsystems; reactions are grouped by the KEGG pathway of their KEGG reaction, so a group may be only a fragment of its pathway. Arrows are two-way because the pipeline did not curate directions.

- (R)-3-hydroxybutanoate + NAD(+) <-> H(+) + NADH(2-) + acetoacetate in the intracellular. (R)-3-Hydroxybutanoate:NAD+ oxidoreductase (EC 1.1.1.30), encoded by RCFBP_11568.
- acetoacetate + acetyl-CoA(4-) <-> (3S)-3-hydroxy-3-methylglutaryl-CoA(5-) in the intracellular. (S)-3-hydroxy-3-methylglutaryl-CoA acetoacetate-lyase (acetyl-CoA-forming) (EC 4.1.3.4), encoded by RCFBP_21232.
- acetoacetate + succinyl-CoA(5-) <-> acetoacetyl-CoA(4-) + succinate(2-) in the intracellular. succinyl-CoA:acetoacetate CoA-transferase (EC 2.8.3.5), encoded by RCFBP_11566 or RCFBP_11567.
- CoA + acetoacetyl-CoA(4-) <-> 2 acetyl-CoA(4-) in the intracellular. Acetyl-CoA:acetyl-CoA C-acetyltransferase (EC 2.3.1.16, 2.3.1.9), encoded by RCFBP_11640 or RCFBP_11645 or RCFBP_11770 or RCFBP_21217.

Genes: RCFBP_11640, RCFBP_11645, RCFBP_11770, RCFBP_21217, RCFBP_21232, RCFBP_11568, RCFBP_11566, RCFBP_11567

Subsystem: Synthesis and degradation of ketone bodies